Pathway: Metabolic pathways - Winmispira thermophila DSM 6578 (part 1 of 5)
KEGG pathway stq01100
Organism: Winmispira thermophila DSM 6578 (Prokaryotes > Bacteria > Spirochaetota > Winmispira)
Derived from the reference map by orthology, which does not show that the pathway is active here.
Class: Pathway map

## Fatty acid biosynthesis, elongation (module M00083, complete in this genome)
1) Acetyl-[acyl-carrier protein] + Malonyl-[acyl-carrier protein] <=> Acetoacetyl-[acp]. Acetyl-[acyl-carrier protein] + Malonyl-[acyl-carrier protein] <=> Acetoacetyl-[acp] + CO2 + Acyl-carrier protein (R04355, EC 2.3.1.179). Catalysed by 3-oxoacyl-[acyl-carrier-protein] synthase II: Spith_2196.
2) Acetoacetyl-[acp] <=> (3R)-3-Hydroxybutanoyl-[acyl-carrier protein]. (3R)-3-Hydroxybutanoyl-[acyl-carrier protein] + NADP+ <=> Acetoacetyl-[acp] + NADPH + H+ (R04533, EC 1.1.1.100). Catalysed by 3-oxoacyl-[acyl-carrier protein] reductase: Spith_0387, Spith_1224, Spith_1749, Spith_2197.
3) (3R)-3-Hydroxybutanoyl-[acyl-carrier protein] <=> But-2-enoyl-[acyl-carrier protein]. (3R)-3-Hydroxybutanoyl-[acyl-carrier protein] <=> But-2-enoyl-[acyl-carrier protein] + H2O (R04428, EC 4.2.1.59). Catalysed by 3-hydroxyacyl-[acyl-carrier-protein] dehydratase: Spith_1317.
4) But-2-enoyl-[acyl-carrier protein] <=> Butyryl-[acp]. Butyryl-[acp] + NAD+ <=> But-2-enoyl-[acyl-carrier protein] + NADH + H+ (R04429, EC 1.3.1.9). Catalysed by enoyl-[acyl-carrier protein] reductase / trans-2-enoyl-CoA reductase (NAD+): Spith_1690.
5) Butyryl-[acp] + Malonyl-[acyl-carrier protein] <=> 3-Oxohexanoyl-[acp]. Butyryl-[acp] + Malonyl-[acyl-carrier protein] <=> 3-Oxohexanoyl-[acp] + CO2 + Acyl-carrier protein (R04952, EC 2.3.1.179). Catalysed by 3-oxoacyl-[acyl-carrier-protein] synthase II: Spith_2196.
6) 3-Oxohexanoyl-[acp] <=> (3R)-3-Hydroxyhexanoyl-[acyl-carrier protein]. (3R)-3-Hydroxyhexanoyl-[acyl-carrier protein] + NADP+ <=> 3-Oxohexanoyl-[acp] + NADPH + H+ (R04953, EC 1.1.1.100). Catalysed by 3-oxoacyl-[acyl-carrier protein] reductase: Spith_0387, Spith_1224, Spith_1749, Spith_2197.
7) (3R)-3-Hydroxyhexanoyl-[acyl-carrier protein] <=> trans-Hex-2-enoyl-[acp]. (3R)-3-Hydroxyhexanoyl-[acyl-carrier protein] <=> trans-Hex-2-enoyl-[acp] + H2O (R04954, EC 4.2.1.59). Catalysed by 3-hydroxyacyl-[acyl-carrier-protein] dehydratase: Spith_1317.
8) trans-Hex-2-enoyl-[acp] <=> Hexanoyl-[acp]. Hexanoyl-[acp] + NAD+ <=> trans-Hex-2-enoyl-[acp] + NADH + H+ (R04955, EC 1.3.1.9). Catalysed by enoyl-[acyl-carrier protein] reductase / trans-2-enoyl-CoA reductase (NAD+): Spith_1690.
9) Hexanoyl-[acp] + Malonyl-[acyl-carrier protein] <=> 3-Oxooctanoyl-[acp]. Hexanoyl-[acp] + Malonyl-[acyl-carrier protein] <=> 3-Oxooctanoyl-[acp] + CO2 + Acyl-carrier protein (R04957, EC 2.3.1.179). Catalysed by 3-oxoacyl-[acyl-carrier-protein] synthase II: Spith_2196.
10) 3-Oxooctanoyl-[acp] <=> (3R)-3-Hydroxyoctanoyl-[acyl-carrier protein]. (3R)-3-Hydroxyoctanoyl-[acyl-carrier protein] + NADP+ <=> 3-Oxooctanoyl-[acp] + NADPH + H+ (R04536, EC 1.1.1.100). Catalysed by 3-oxoacyl-[acyl-carrier protein] reductase: Spith_0387, Spith_1224, Spith_1749, Spith_2197.
11) (3R)-3-Hydroxyoctanoyl-[acyl-carrier protein] <=> trans-Oct-2-enoyl-[acp]. (3R)-3-Hydroxyoctanoyl-[acyl-carrier protein] <=> trans-Oct-2-enoyl-[acp] + H2O (R04537, EC 4.2.1.59). Catalysed by 3-hydroxyacyl-[acyl-carrier-protein] dehydratase: Spith_1317.
12) trans-Oct-2-enoyl-[acp] <=> Octanoyl-[acp]. Octanoyl-[acp] + NAD+ <=> trans-Oct-2-enoyl-[acp] + NADH + H+ (R04958, EC 1.3.1.9). Catalysed by enoyl-[acyl-carrier protein] reductase / trans-2-enoyl-CoA reductase (NAD+): Spith_1690.
13) Octanoyl-[acp] + Malonyl-[acyl-carrier protein] <=> 3-Oxodecanoyl-[acp]. Octanoyl-[acp] + Malonyl-[acyl-carrier protein] <=> 3-Oxodecanoyl-[acp] + CO2 + Acyl-carrier protein (R04960, EC 2.3.1.179). Catalysed by 3-oxoacyl-[acyl-carrier-protein] synthase II: Spith_2196.
14) 3-Oxodecanoyl-[acp] <=> (3R)-3-Hydroxydecanoyl-[acyl-carrier protein]. (3R)-3-Hydroxydecanoyl-[acyl-carrier protein] + NADP+ <=> 3-Oxodecanoyl-[acp] + NADPH (R04534, EC 1.1.1.100). Catalysed by 3-oxoacyl-[acyl-carrier protein] reductase: Spith_0387, Spith_1224, Spith_1749, Spith_2197.
15) (3R)-3-Hydroxydecanoyl-[acyl-carrier protein] <=> trans-Dec-2-enoyl-[acp]. (3R)-3-Hydroxydecanoyl-[acyl-carrier protein] <=> trans-Dec-2-enoyl-[acp] + H2O (R04535, EC 4.2.1.59). Catalysed by 3-hydroxyacyl-[acyl-carrier-protein] dehydratase: Spith_1317.
16) trans-Dec-2-enoyl-[acp] <=> Decanoyl-[acp]. Decanoyl-[acp] + NAD+ <=> trans-Dec-2-enoyl-[acp] + NADH + H+ (R04961, EC 1.3.1.9). Catalysed by enoyl-[acyl-carrier protein] reductase / trans-2-enoyl-CoA reductase (NAD+): Spith_1690.
17) Decanoyl-[acp] + Malonyl-[acyl-carrier protein] <=> 3-Oxododecanoyl-[acp]. Decanoyl-[acp] + Malonyl-[acyl-carrier protein] <=> 3-Oxododecanoyl-[acp] + CO2 + Acyl-carrier protein (R04963, EC 2.3.1.179). Catalysed by 3-oxoacyl-[acyl-carrier-protein] synthase II: Spith_2196.
18) 3-Oxododecanoyl-[acp] <=> (3R)-3-Hydroxydodecanoyl-[acyl-carrier protein]. (3R)-3-Hydroxydodecanoyl-[acyl-carrier protein] + NADP+ <=> 3-Oxododecanoyl-[acp] + NADPH + H+ (R04964, EC 1.1.1.100). Catalysed by 3-oxoacyl-[acyl-carrier protein] reductase: Spith_0387, Spith_1224, Spith_1749, Spith_2197.
19) (3R)-3-Hydroxydodecanoyl-[acyl-carrier protein] <=> trans-Dodec-2-enoyl-[acp]. (3R)-3-Hydroxydodecanoyl-[acyl-carrier protein] <=> trans-Dodec-2-enoyl-[acp] + H2O (R04965, EC 4.2.1.59). Catalysed by 3-hydroxyacyl-[acyl-carrier-protein] dehydratase: Spith_1317.
20) trans-Dodec-2-enoyl-[acp] <=> Dodecanoyl-[acyl-carrier protein]. Dodecanoyl-[acyl-carrier protein] + NAD+ <=> trans-Dodec-2-enoyl-[acp] + NADH + H+ (R04724, EC 1.3.1.9). Catalysed by enoyl-[acyl-carrier protein] reductase / trans-2-enoyl-CoA reductase (NAD+): Spith_1690.
21) Dodecanoyl-[acyl-carrier protein] + Malonyl-[acyl-carrier protein] <=> 3-Oxotetradecanoyl-[acp]. Dodecanoyl-[acyl-carrier protein] + Malonyl-[acyl-carrier protein] <=> 3-Oxotetradecanoyl-[acp] + CO2 + Acyl-carrier protein (R04726, EC 2.3.1.179). Catalysed by 3-oxoacyl-[acyl-carrier-protein] synthase II: Spith_2196.
22) 3-Oxotetradecanoyl-[acp] <=> (3R)-3-Hydroxytetradecanoyl-[acyl-carrier protein]. (3R)-3-Hydroxytetradecanoyl-[acyl-carrier protein] + NADP+ <=> 3-Oxotetradecanoyl-[acp] + NADPH + H+ (R04566, EC 1.1.1.100). Catalysed by 3-oxoacyl-[acyl-carrier protein] reductase: Spith_0387, Spith_1224, Spith_1749, Spith_2197.
23) (3R)-3-Hydroxytetradecanoyl-[acyl-carrier protein] <=> trans-Tetradec-2-enoyl-[acp]. (3R)-3-Hydroxytetradecanoyl-[acyl-carrier protein] <=> trans-Tetradec-2-enoyl-[acp] + H2O (R04568, EC 4.2.1.59). Catalysed by 3-hydroxyacyl-[acyl-carrier-protein] dehydratase: Spith_1317.
24) trans-Tetradec-2-enoyl-[acp] <=> Tetradecanoyl-[acp]. Tetradecanoyl-[acp] + NAD+ <=> trans-Tetradec-2-enoyl-[acp] + NADH + H+ (R04966, EC 1.3.1.9). Catalysed by enoyl-[acyl-carrier protein] reductase / trans-2-enoyl-CoA reductase (NAD+): Spith_1690.
25) Tetradecanoyl-[acp] + Malonyl-[acyl-carrier protein] <=> 3-Oxohexadecanoyl-[acp]. Tetradecanoyl-[acp] + Malonyl-[acyl-carrier protein] <=> 3-Oxohexadecanoyl-[acp] + CO2 + Acyl-carrier protein (R04968, EC 2.3.1.179). Catalysed by 3-oxoacyl-[acyl-carrier-protein] synthase II: Spith_2196.
26) 3-Oxohexadecanoyl-[acp] <=> (3R)-3-Hydroxypalmitoyl-[acyl-carrier protein]. (3R)-3-Hydroxypalmitoyl-[acyl-carrier protein] + NADP+ <=> 3-Oxohexadecanoyl-[acp] + NADPH + H+ (R04543, EC 1.1.1.100). Catalysed by 3-oxoacyl-[acyl-carrier protein] reductase: Spith_0387, Spith_1224, Spith_1749, Spith_2197.
27) (3R)-3-Hydroxypalmitoyl-[acyl-carrier protein] <=> trans-Hexadec-2-enoyl-[acp]. (3R)-3-Hydroxypalmitoyl-[acyl-carrier protein] <=> trans-Hexadec-2-enoyl-[acp] + H2O (R04544, EC 4.2.1.59). Catalysed by 3-hydroxyacyl-[acyl-carrier-protein] dehydratase: Spith_1317.
28) trans-Hexadec-2-enoyl-[acp] <=> Hexadecanoyl-[acp]. Hexadecanoyl-[acp] + NAD+ <=> trans-Hexadec-2-enoyl-[acp] + NADH + H+ (R04969, EC 1.3.1.9). Catalysed by enoyl-[acyl-carrier protein] reductase / trans-2-enoyl-CoA reductase (NAD+): Spith_1690.

## Valine/isoleucine biosynthesis, pyruvate => valine / 2-oxobutanoate => isoleucine (module M00019, complete in this genome)
1) Pyruvate <=> (S)-2-Acetolactate. (S)-2-Acetolactate + CO2 <=> 2 Pyruvate (R00226, EC 2.2.1.6). Catalysed by acetolactate synthase I/II/III large subunit: Spith_1789; acetolactate synthase I/III small subunit: Spith_1790.
2) (S)-2-Acetolactate <=> 3-Hydroxy-3-methyl-2-oxobutanoic acid (R05071, EC 1.1.1.86). Catalysed by ketol-acid reductoisomerase: Spith_1706.
3) 3-Hydroxy-3-methyl-2-oxobutanoic acid => (R)-2,3-Dihydroxy-3-methylbutanoate. (R)-2,3-Dihydroxy-3-methylbutanoate + NADP+ <=> 3-Hydroxy-3-methyl-2-oxobutanoic acid + NADPH + H+ (R04440, EC 1.1.1.86). Catalysed by ketol-acid reductoisomerase: Spith_1706.
* Alternative to steps 2-3: (S)-2-Acetolactate => (R)-2,3-Dihydroxy-3-methylbutanoate. (R)-2,3-Dihydroxy-3-methylbutanoate + NADP+ <=> (S)-2-Acetolactate + NADPH + H+ (R04439, EC 1.1.1.86). Catalysed by ketol-acid reductoisomerase: Spith_1706.
4) (R)-2,3-Dihydroxy-3-methylbutanoate <=> 3-Methyl-2-oxobutanoic acid. (R)-2,3-Dihydroxy-3-methylbutanoate <=> 3-Methyl-2-oxobutanoic acid + H2O (R04441, EC 4.2.1.9). Catalysed by dihydroxy-acid dehydratase: Spith_0775.
5) 3-Methyl-2-oxobutanoic acid <=> L-Valine. L-Valine + 2-Oxoglutarate <=> 3-Methyl-2-oxobutanoic acid + L-Glutamate (R01214, EC 2.6.1.42). Catalysed by branched-chain amino acid aminotransferase: Spith_0162.
6) New starting compound: 2-Oxobutanoate <=> (S)-2-Aceto-2-hydroxybutanoate. Pyruvate + 2-Oxobutanoate <=> (S)-2-Aceto-2-hydroxybutanoate + CO2 (R08648, EC 2.2.1.6). Catalysed by acetolactate synthase I/II/III large subunit: Spith_1789; acetolactate synthase I/III small subunit: Spith_1790.
7) (S)-2-Aceto-2-hydroxybutanoate <=> (R)-3-Hydroxy-3-methyl-2-oxopentanoate (R05069, EC 1.1.1.86). Catalysed by ketol-acid reductoisomerase: Spith_1706.
8) (R)-3-Hydroxy-3-methyl-2-oxopentanoate => (R)-2,3-Dihydroxy-3-methylpentanoate. (R)-2,3-Dihydroxy-3-methylpentanoate + NADP+ <=> (R)-3-Hydroxy-3-methyl-2-oxopentanoate + NADPH + H+ (R05068, EC 1.1.1.86). Catalysed by ketol-acid reductoisomerase: Spith_1706.
9) (R)-2,3-Dihydroxy-3-methylpentanoate <=> (S)-3-Methyl-2-oxopentanoic acid. (R)-2,3-Dihydroxy-3-methylpentanoate <=> (S)-3-Methyl-2-oxopentanoic acid + H2O (R05070, EC 4.2.1.9). Catalysed by dihydroxy-acid dehydratase: Spith_0775.
10) (S)-3-Methyl-2-oxopentanoic acid <=> L-Isoleucine. L-Isoleucine + 2-Oxoglutarate <=> (S)-3-Methyl-2-oxopentanoic acid + L-Glutamate (R02199, EC 2.6.1.42). Catalysed by branched-chain amino acid aminotransferase: Spith_0162.

## Histidine biosynthesis, PRPP => histidine (module M00026, complete in this genome)
1) 5-Phospho-alpha-D-ribose 1-diphosphate <=> 1-(5-Phospho-D-ribosyl)-ATP. 1-(5-Phospho-D-ribosyl)-ATP + Diphosphate <=> ATP + 5-Phospho-alpha-D-ribose 1-diphosphate (R01071, EC 2.4.2.17). Catalysed by ATP phosphoribosyltransferase: Spith_1366; ATP phosphoribosyltransferase regulatory subunit: Spith_1365.
2) 1-(5-Phospho-D-ribosyl)-ATP <=> Phosphoribosyl-AMP. 1-(5-Phospho-D-ribosyl)-ATP + H2O <=> Phosphoribosyl-AMP + Diphosphate (R04035, EC 3.6.1.31). Catalysed by phosphoribosyl-AMP cyclohydrolase / phosphoribosyl-ATP pyrophosphohydrolase: Spith_0119.
3) Phosphoribosyl-AMP <=> 5-(5-Phospho-D-ribosylaminoformimino)-1-(5-phosphoribosyl)-imidazole-4-carboxamide. Phosphoribosyl-AMP + H2O <=> 5-(5-Phospho-D-ribosylaminoformimino)-1-(5-phosphoribosyl)-imidazole-4-carboxamide (R04037, EC 3.5.4.19). Catalysed by phosphoribosyl-AMP cyclohydrolase: Spith_0649; phosphoribosyl-AMP cyclohydrolase / phosphoribosyl-ATP pyrophosphohydrolase: Spith_0119.
4) 5-(5-Phospho-D-ribosylaminoformimino)-1-(5-phosphoribosyl)-imidazole-4-carboxamide <=> N-(5'-Phospho-D-1'-ribulosylformimino)-5-amino-1-(5''-phospho-D-ribosyl)-4-imidazolecarboxamide (R04640, EC 5.3.1.16). Catalysed by phosphoribosylformimino-5-aminoimidazole carboxamide ribotide isomerase: Spith_0118.
5) N-(5'-Phospho-D-1'-ribulosylformimino)-5-amino-1-(5''-phospho-D-ribosyl)-4-imidazolecarboxamide <=> D-erythro-1-(Imidazol-4-yl)glycerol 3-phosphate. N-(5'-Phospho-D-1'-ribulosylformimino)-5-amino-1-(5''-phospho-D-ribosyl)-4-imidazolecarboxamide + L-Glutamine <=> D-erythro-1-(Imidazol-4-yl)glycerol 3-phosphate + 1-(5'-Phosphoribosyl)-5-amino-4-imidazolecarboxamide + L-Glutamate (R04558, EC 4.3.2.10). Catalysed by imidazole glycerol-phosphate synthase subunit HisF: Spith_1641; imidazole glycerol-phosphate synthase subunit HisH: Spith_1642.
6) D-erythro-1-(Imidazol-4-yl)glycerol 3-phosphate <=> 3-(Imidazol-4-yl)-2-oxopropyl phosphate. D-erythro-1-(Imidazol-4-yl)glycerol 3-phosphate <=> 3-(Imidazol-4-yl)-2-oxopropyl phosphate + H2O (R03457, EC 4.2.1.19). Catalysed by imidazoleglycerol-phosphate dehydratase: Spith_1367.
7) 3-(Imidazol-4-yl)-2-oxopropyl phosphate <=> L-Histidinol phosphate. L-Histidinol phosphate + 2-Oxoglutarate <=> 3-(Imidazol-4-yl)-2-oxopropyl phosphate + L-Glutamate (R03243, EC 2.6.1.9). Catalysed by histidinol-phosphate aminotransferase: Spith_1478.
8) L-Histidinol phosphate <=> L-Histidinol. L-Histidinol phosphate + H2O <=> L-Histidinol + Orthophosphate (R03013, EC 3.1.3.15). Catalysed by histidinol-phosphatase (PHP family): Spith_1757.
9) L-Histidinol <=> L-Histidinal. L-Histidinol + NAD+ <=> L-Histidinal + NADH + H+ (R03012, EC 1.1.1.23). Catalysed by histidinol dehydrogenase: Spith_0325.
10) L-Histidinal <=> L-Histidine. L-Histidinal + H2O + NAD+ <=> L-Histidine + NADH + H+ (R01163, EC 1.1.1.23). Catalysed by histidinol dehydrogenase: Spith_0325.

## Glycolysis (Embden-Meyerhof pathway), glucose => pyruvate (module M00001, complete in this genome)
1) alpha-D-Glucose <=> alpha-D-Glucose 6-phosphate. ATP + alpha-D-Glucose <=> ADP + alpha-D-Glucose 6-phosphate (R01786, EC 2.7.1.2). Catalysed by glucokinase: Spith_0651.
2) alpha-D-Glucose 6-phosphate <=> D-Fructose 6-phosphate (R13199, EC 5.3.1.9). Catalysed by glucose-6-phosphate isomerase: Spith_2057.
3) D-Fructose 6-phosphate <=> D-Fructose 1,6-bisphosphate. ATP + D-Fructose 6-phosphate <=> ADP + D-Fructose 1,6-bisphosphate (R00756, EC 2.7.1.11). Catalysed by 6-phosphofructokinase 1: Spith_0248; ATP-dependent phosphofructokinase / diphosphate-dependent phosphofructokinase: Spith_0029, Spith_0239.
4) D-Fructose 1,6-bisphosphate <=> Glycerone phosphate + D-Glyceraldehyde 3-phosphate (R01068, EC 4.1.2.13). Catalysed by fructose-bisphosphate aldolase, class II: Spith_1381.
5) Glycerone phosphate <=> D-Glyceraldehyde 3-phosphate. D-Glyceraldehyde 3-phosphate <=> Glycerone phosphate (R01015, EC 5.3.1.1). Catalysed by triosephosphate isomerase (TIM): Spith_1006.
6) D-Glyceraldehyde 3-phosphate <=> 3-Phospho-D-glyceroyl phosphate. D-Glyceraldehyde 3-phosphate + Orthophosphate + NAD+ <=> 3-Phospho-D-glyceroyl phosphate + NADH + H+ (R01061, EC 1.2.1.12). Catalysed by glyceraldehyde 3-phosphate dehydrogenase (phosphorylating): Spith_1004.
7) 3-Phospho-D-glyceroyl phosphate <=> 3-Phospho-D-glycerate. ATP + 3-Phospho-D-glycerate <=> ADP + 3-Phospho-D-glyceroyl phosphate (R01512, EC 2.7.2.3). Catalysed by phosphoglycerate kinase: Spith_1005.
8) 3-Phospho-D-glycerate <=> 2-Phospho-D-glycerate. 2-Phospho-D-glycerate <=> 3-Phospho-D-glycerate (R01518, EC 5.4.2.12). Catalysed by 2,3-bisphosphoglycerate-independent phosphoglycerate mutase: Spith_0500.
9) 2-Phospho-D-glycerate <=> Phosphoenolpyruvate. 2-Phospho-D-glycerate <=> Phosphoenolpyruvate + H2O (R00658, EC 4.2.1.11). Catalysed by enolase 1/2/3: Spith_2058.
10) Phosphoenolpyruvate <=> Pyruvate. ATP + Pyruvate <=> ADP + Phosphoenolpyruvate (R00200, EC 2.7.1.40). Catalysed by pyruvate kinase: Spith_0102.

## Shikimate pathway, phosphoenolpyruvate + erythrose-4P => chorismate (module M00022, complete in this genome)
1) Phosphoenolpyruvate + D-Erythrose 4-phosphate <=> 2-Dehydro-3-deoxy-D-arabino-heptonate 7-phosphate. Phosphoenolpyruvate + D-Erythrose 4-phosphate + H2O <=> 2-Dehydro-3-deoxy-D-arabino-heptonate 7-phosphate + Orthophosphate (R01826, EC 2.5.1.54). Catalysed by 3-deoxy-7-phosphoheptulonate synthase: Spith_1461; 3-deoxy-7-phosphoheptulonate synthase: Spith_1937.
2) 2-Dehydro-3-deoxy-D-arabino-heptonate 7-phosphate <=> 3-Dehydroquinate. 2-Dehydro-3-deoxy-D-arabino-heptonate 7-phosphate <=> 3-Dehydroquinate + Orthophosphate (R03083, EC 4.2.3.4). Catalysed by 3-dehydroquinate synthase: Spith_1634.
3) 3-Dehydroquinate <=> 3-Dehydroshikimate. 3-Dehydroquinate <=> 3-Dehydroshikimate + H2O (R03084, EC 4.2.1.10). Catalysed by 3-dehydroquinate dehydratase / shikimate dehydrogenase: Spith_0281.
4) 3-Dehydroshikimate <=> Shikimate. Shikimate + NADP+ <=> 3-Dehydroshikimate + NADPH + H+ (R02413, EC 1.1.1.25). Catalysed by 3-dehydroquinate dehydratase / shikimate dehydrogenase: Spith_0281.
5) Shikimate <=> Shikimate 3-phosphate. ATP + Shikimate <=> ADP + Shikimate 3-phosphate (R02412, EC 2.7.1.71). Catalysed by shikimate kinase: Spith_0611.
6) Shikimate 3-phosphate <=> 5-O-(1-Carboxyvinyl)-3-phosphoshikimate. Phosphoenolpyruvate + Shikimate 3-phosphate <=> Orthophosphate + 5-O-(1-Carboxyvinyl)-3-phosphoshikimate (R03460, EC 2.5.1.19). Catalysed by 3-phosphoshikimate 1-carboxyvinyltransferase: Spith_0335.
7) 5-O-(1-Carboxyvinyl)-3-phosphoshikimate <=> Chorismate. 5-O-(1-Carboxyvinyl)-3-phosphoshikimate <=> Chorismate + Orthophosphate (R01714, EC 4.2.3.5). Catalysed by chorismate synthase: Spith_0610.

## Citrate cycle, first carbon oxidation, oxaloacetate => 2-oxoglutarate (module M00010, complete in this genome)
1) Oxaloacetate + Acetyl-CoA <=> Citrate. Citrate + CoA <=> Acetyl-CoA + H2O + Oxaloacetate (R00351, EC 2.3.3.1, 2.3.3.5). Catalysed by citrate synthase: Spith_1196.
2) Citrate <=> Isocitrate. Citrate <=> cis-Aconitate + H2O (R01325, EC 4.2.1.3). Catalysed by aconitate hydratase: Spith_2116. Then: Isocitrate <=> cis-Aconitate + H2O (R01900, EC 4.2.1.3). Catalysed by aconitate hydratase: Spith_2116. Alternatively: Citrate <=> Isocitrate (R01324, EC 4.2.1.3). Catalysed by aconitate hydratase: Spith_2116.
3) Isocitrate <=> 2-Oxoglutarate. Isocitrate + NADP+ <=> Oxalosuccinate + NADPH + H+ (R01899, EC 1.1.1.42). Catalysed by isocitrate dehydrogenase: Spith_1886. Then: Oxalosuccinate <=> 2-Oxoglutarate + CO2 (R00268, EC 1.1.1.42). Catalysed by isocitrate dehydrogenase: Spith_1886. Alternatively: Isocitrate + NADP+ <=> 2-Oxoglutarate + CO2 + NADPH + H+ (R00267, EC 1.1.1.42). Catalysed by isocitrate dehydrogenase: Spith_1886.

## Tryptophan biosynthesis, chorismate => tryptophan (module M00023, complete in this genome)
1) Chorismate <=> Anthranilate. Chorismate + Ammonia <=> Anthranilate + Pyruvate + H2O (R00985, EC 4.1.3.27). Catalysed by anthranilate synthase component I: Spith_0165; anthranilate synthase/phosphoribosyltransferase: Spith_0166. Alternatively: Chorismate + L-Glutamine <=> Anthranilate + Pyruvate + L-Glutamate (R00986, EC 4.1.3.27). Catalysed by anthranilate synthase component I: Spith_0165; anthranilate synthase/phosphoribosyltransferase: Spith_0166.
2) Anthranilate <=> N-(5-Phospho-D-ribosyl)anthranilate. N-(5-Phospho-D-ribosyl)anthranilate + Diphosphate <=> Anthranilate + 5-Phospho-alpha-D-ribose 1-diphosphate (R01073, EC 2.4.2.18). Catalysed by anthranilate synthase/phosphoribosyltransferase: Spith_0166.
3) N-(5-Phospho-D-ribosyl)anthranilate <=> 1-(2-Carboxyphenylamino)-1-deoxy-D-ribulose 5-phosphate (R03509, EC 5.3.1.24). Catalysed by indole-3-glycerol phosphate synthase / phosphoribosylanthranilate isomerase: Spith_0167.
4) 1-(2-Carboxyphenylamino)-1-deoxy-D-ribulose 5-phosphate <=> Indoleglycerol phosphate. 1-(2-Carboxyphenylamino)-1-deoxy-D-ribulose 5-phosphate <=> Indoleglycerol phosphate + CO2 + H2O (R03508, EC 4.1.1.48). Catalysed by indole-3-glycerol phosphate synthase / phosphoribosylanthranilate isomerase: Spith_0167.
5) Indoleglycerol phosphate <=> L-Tryptophan. L-Serine + Indoleglycerol phosphate <=> L-Tryptophan + D-Glyceraldehyde 3-phosphate + H2O (R02722, EC 4.2.1.20). Catalysed by tryptophan synthase alpha chain: Spith_0169; tryptophan synthase beta chain: Spith_0168; tryptophan synthase beta chain: Spith_1921.

## Threonine biosynthesis, aspartate => homoserine => threonine (module M00018, complete in this genome)
1) L-Aspartate <=> 4-Phospho-L-aspartate. ATP + L-Aspartate <=> ADP + 4-Phospho-L-aspartate (R00480, EC 2.7.2.4). Catalysed by aspartate kinase: Spith_0053, Spith_0568.
2) 4-Phospho-L-aspartate <=> L-Aspartate 4-semialdehyde. L-Aspartate 4-semialdehyde + Orthophosphate + NADP+ <=> 4-Phospho-L-aspartate + NADPH + H+ (R02291, EC 1.2.1.11). Catalysed by aspartate-semialdehyde dehydrogenase: Spith_1966.
3) L-Aspartate 4-semialdehyde <=> L-Homoserine. L-Homoserine + NAD+ <=> L-Aspartate 4-semialdehyde + NADH + H+ (R01773, EC 1.1.1.3). Catalysed by homoserine dehydrogenase: Spith_0178. Alternatively: L-Homoserine + NADP+ <=> L-Aspartate 4-semialdehyde + NADPH + H+ (R01775, EC 1.1.1.3). Catalysed by homoserine dehydrogenase: Spith_0178.
4) L-Homoserine <=> O-Phospho-L-homoserine. ATP + L-Homoserine <=> ADP + O-Phospho-L-homoserine (R01771, EC 2.7.1.39). Catalysed by phosphoserine / homoserine phosphotransferase: Spith_2225.
5) O-Phospho-L-homoserine <=> L-Threonine. O-Phospho-L-homoserine + H2O <=> L-Threonine + Orthophosphate (R01466, EC 4.2.3.1). Catalysed by threonine synthase: Spith_0054.

## Ornithine biosynthesis, glutamate => ornithine (module M00028, complete in this genome)
1) L-Glutamate <=> N-Acetyl-L-glutamate. Acetyl-CoA + L-Glutamate <=> CoA + N-Acetyl-L-glutamate (R00259, EC 2.3.1.1). Catalysed by glutamate N-acetyltransferase / amino-acid N-acetyltransferase: Spith_1742; amino-acid N-acetyltransferase: Spith_1803.
2) N-Acetyl-L-glutamate <=> N-Acetyl-L-glutamate 5-phosphate. ATP + N-Acetyl-L-glutamate <=> ADP + N-Acetyl-L-glutamate 5-phosphate (R02649, EC 2.7.2.8). Catalysed by acetylglutamate kinase: Spith_2054.
3) N-Acetyl-L-glutamate 5-phosphate <=> N-Acetyl-L-glutamate 5-semialdehyde. N-Acetyl-L-glutamate 5-semialdehyde + Orthophosphate + NADP+ <=> N-Acetyl-L-glutamate 5-phosphate + NADPH + H+ (R03443, EC 1.2.1.38). Catalysed by N-acetyl-gamma-glutamyl-phosphate reductase: Spith_2053.
4) N-Acetyl-L-glutamate 5-semialdehyde <=> N-Acetylornithine. N-Acetylornithine + 2-Oxoglutarate <=> N-Acetyl-L-glutamate 5-semialdehyde + L-Glutamate (R02283, EC 2.6.1.11). Catalysed by acetylornithine/N-succinyldiaminopimelate aminotransferase: Spith_2055.
5) N-Acetylornithine <=> L-Ornithine. N-Acetylornithine + L-Glutamate <=> L-Ornithine + N-Acetyl-L-glutamate (R02282, EC 2.3.1.35). Catalysed by glutamate N-acetyltransferase / amino-acid N-acetyltransferase: Spith_1742.

## Pyrimidine ribonucleotide biosynthesis, UMP => UDP/UTP,CDP/CTP (module M00052, complete in this genome)
1) UMP <=> UDP. ATP + UMP <=> ADP + UDP (R00158, EC 2.7.4.22). Catalysed by uridylate kinase: Spith_2173.
2) UDP <=> UTP. ATP + UDP <=> ADP + UTP (R00156, EC 2.7.4.6). Catalysed by nucleoside-diphosphate kinase: Spith_1804.
3) UTP <=> CTP. ATP + UTP + Ammonia <=> ADP + Orthophosphate + CTP (R00571, EC 6.3.4.2). Catalysed by CTP synthase: Spith_2236. Alternatively: ATP + UTP + L-Glutamine + H2O <=> ADP + Orthophosphate + CTP + L-Glutamate (R00573, EC 6.3.4.2). Catalysed by CTP synthase: Spith_2236.
4) CTP <=> CDP. ATP + CDP <=> ADP + CTP (R00570, EC 2.7.4.6). Catalysed by nucleoside-diphosphate kinase: Spith_1804.

## Pentose phosphate pathway, oxidative phase, glucose-6P => ribulose-5P (module M00006, complete in this genome)
1) beta-D-Glucose 6-phosphate <=> D-Glucono-1,5-lactone 6-phosphate. beta-D-Glucose 6-phosphate + NADP+ <=> D-Glucono-1,5-lactone 6-phosphate + NADPH + H+ (R02736, EC 1.1.1.363, 1.1.1.49). Catalysed by glucose-6-phosphate 1-dehydrogenase: Spith_2050. Alternatively: beta-D-Glucose 6-phosphate + NAD+ <=> D-Glucono-1,5-lactone 6-phosphate + NADH + H+ (R10907, EC 1.1.1.363). Catalysed by glucose-6-phosphate 1-dehydrogenase: Spith_2050.
2) D-Glucono-1,5-lactone 6-phosphate <=> 6-Phospho-D-gluconate. D-Glucono-1,5-lactone 6-phosphate + H2O <=> 6-Phospho-D-gluconate (R02035, EC 3.1.1.31). Catalysed by 6-phosphogluconolactonase: Spith_0503.
3) 6-Phospho-D-gluconate <=> D-Ribulose 5-phosphate. 6-Phospho-D-gluconate + NADP+ <=> D-Ribulose 5-phosphate + CO2 + NADPH + H+ (R01528, EC 1.1.1.44). Catalysed by 6-phosphogluconate dehydrogenase: Spith_0379. Alternatively: 6-Phospho-D-gluconate + NAD+ <=> D-Ribulose 5-phosphate + CO2 + NADH + H+ (R10221, EC 1.1.1.343). Catalysed by 6-phosphogluconate dehydrogenase: Spith_0379.

## NAD biosynthesis, aspartate => quinolinate => NAD (module M00115, complete in this genome)
1) L-Aspartate <=> Iminoaspartate. L-Aspartate + Oxygen <=> Iminoaspartate + Hydrogen peroxide (R00481, EC 1.4.3.16). Catalysed by L-aspartate oxidase: Spith_1064.
2) Iminoaspartate <=> Quinolinate. Quinolinate + 2 H2O + Orthophosphate <=> Iminoaspartate + Glycerone phosphate (R04292, EC 2.5.1.72). Catalysed by quinolinate synthase: Spith_2150.
3) Quinolinate <=> Nicotinate D-ribonucleotide. Nicotinate D-ribonucleotide + Diphosphate + CO2 <=> Quinolinate + 5-Phospho-alpha-D-ribose 1-diphosphate (R03348, EC 2.4.2.19). Catalysed by nicotinate-nucleotide pyrophosphorylase (carboxylating): Spith_1063.
4) Nicotinate D-ribonucleotide <=> Deamino-NAD+. ATP + Nicotinate D-ribonucleotide <=> Diphosphate + Deamino-NAD+ (R03005, EC 2.7.7.18). Catalysed by nicotinate-nucleotide adenylyltransferase: Spith_1055.
5) Deamino-NAD+ <=> NAD+. ATP + Deamino-NAD+ + L-Glutamine + H2O <=> AMP + Diphosphate + NAD+ + L-Glutamate (R00257, EC 6.3.5.1). Catalysed by NAD+ synthase (glutamine-hydrolysing): Spith_0021.

## Biotin biosynthesis, pimeloyl-ACP/CoA => biotin (module M00123, complete in this genome)
1) Pimeloyl-[acyl-carrier protein] <=> 8-Amino-7-oxononanoate. Pimeloyl-[acyl-carrier protein] + L-Alanine <=> 8-Amino-7-oxononanoate + Acyl-carrier protein + CO2 (R10124, EC 2.3.1.47). Catalysed by 8-amino-7-oxononanoate synthase: Spith_0830, Spith_2086.
2) New starting compound: Pimeloyl-CoA <=> 8-Amino-7-oxononanoate. Pimeloyl-CoA + L-Alanine <=> 8-Amino-7-oxononanoate + CoA + CO2 (R03210, EC 2.3.1.47). Catalysed by 8-amino-7-oxononanoate synthase: Spith_0830, Spith_2086.
3) 8-Amino-7-oxononanoate <=> 7,8-Diaminononanoate. S-Adenosyl-L-methionine + 8-Amino-7-oxononanoate <=> S-Adenosyl-4-methylthio-2-oxobutanoate + 7,8-Diaminononanoate (R03231, EC 2.6.1.62). Catalysed by adenosylmethionine---8-amino-7-oxononanoate aminotransferase: Spith_0831.
4) 7,8-Diaminononanoate <=> Dethiobiotin. ATP + 7,8-Diaminononanoate + CO2 <=> ADP + Orthophosphate + Dethiobiotin (R03182, EC 6.3.3.3). Catalysed by dethiobiotin synthetase: Spith_0827.
5) Dethiobiotin <=> Biotin. Dethiobiotin + Sulfur donor + 2 S-Adenosyl-L-methionine + 2 e- + 2 H+ <=> Biotin + 2 L-Methionine + 2 5'-Deoxyadenosine (R01078, EC 2.8.1.6). Catalysed by biotin synthase: Spith_0487, Spith_1256.

## Adenine ribonucleotide biosynthesis, IMP => ADP,ATP (module M00049, complete in this genome)
1) IMP <=> N6-(1,2-Dicarboxyethyl)-AMP. GTP + IMP + L-Aspartate <=> GDP + Orthophosphate + N6-(1,2-Dicarboxyethyl)-AMP (R01135, EC 6.3.4.4). Catalysed by adenylosuccinate synthase: Spith_1027.
2) N6-(1,2-Dicarboxyethyl)-AMP <=> AMP. N6-(1,2-Dicarboxyethyl)-AMP <=> Fumarate + AMP (R01083, EC 4.3.2.2). Catalysed by adenylosuccinate lyase: Spith_1025.
3) AMP <=> ADP. ATP + AMP <=> 2 ADP (R00127, EC 2.7.4.3). Catalysed by adenylate kinase: Spith_0903.
4) ADP <=> ATP. ATP + NDP <=> ADP + Nucleoside triphosphate (R00331, EC 2.7.4.6). Catalysed by nucleoside-diphosphate kinase: Spith_1804.

## Assimilatory sulfate reduction, sulfate => H2S (module M00176, complete in this genome)
1) Sulfate <=> Adenylyl sulfate. ATP + Sulfate <=> Diphosphate + Adenylyl sulfate (R00529, EC 2.7.7.4). Catalysed by bifunctional enzyme CysN/CysC: Spith_1677; sulfate adenylyltransferase subunit 2: Spith_1678.
2) Adenylyl sulfate <=> 3'-Phosphoadenylyl sulfate. ATP + Adenylyl sulfate <=> ADP + 3'-Phosphoadenylyl sulfate (R00509, EC 2.7.1.25). Catalysed by bifunctional enzyme CysN/CysC: Spith_1677.
3) 3'-Phosphoadenylyl sulfate <=> Sulfite. Thioredoxin + 3'-Phosphoadenylyl sulfate <=> Thioredoxin disulfide + Sulfite + Adenosine 3',5'-bisphosphate (R02021, EC 1.8.4.8). Catalysed by phosphoadenosine phosphosulfate reductase: Spith_1679.
4) Sulfite <=> Hydrogen sulfide. Hydrogen sulfide + 6 Oxidized ferredoxin + 3 H2O <=> Sulfite + 6 Reduced ferredoxin + 6 H+ (R00859, EC 1.8.7.1). Catalysed by sulfite reductase (ferredoxin): Spith_1681.

## Galactose degradation, Leloir pathway, galactose => alpha-D-glucose-1P (module M00632, complete in this genome)
1) D-Galactose <=> alpha-D-Galactose (R10619, EC 5.1.3.3). Catalysed by aldose 1-epimerase: Spith_0238, Spith_0242.
2) alpha-D-Galactose <=> alpha-D-Galactose 1-phosphate. ATP + alpha-D-Galactose <=> ADP + alpha-D-Galactose 1-phosphate (R01092, EC 2.7.1.6). Catalysed by galactokinase: Spith_0363, Spith_0890.
3) alpha-D-Galactose 1-phosphate + UDP-glucose <=> UDP-alpha-D-galactose + D-Glucose 1-phosphate. UDP-glucose + alpha-D-Galactose 1-phosphate <=> D-Glucose 1-phosphate + UDP-alpha-D-galactose (R00955, EC 2.7.7.12). Catalysed by UDPglucose--hexose-1-phosphate uridylyltransferase: Spith_0362.
4) UDP-alpha-D-galactose <=> UDP-glucose. UDP-glucose <=> UDP-alpha-D-galactose (R00291, EC 5.1.3.2). Catalysed by UDP-glucose 4-epimerase: Spith_0358.

## Leucine biosynthesis, 2-oxoisovalerate => 2-oxoisocaproate (module M00432, complete in this genome)
1) 3-Methyl-2-oxobutanoic acid + Acetyl-CoA <=> alpha-Isopropylmalate. alpha-Isopropylmalate + CoA <=> Acetyl-CoA + 3-Methyl-2-oxobutanoic acid + H2O (R01213, EC 2.3.3.13). Catalysed by 2-isopropylmalate synthase: Spith_0967, Spith_2122.
2) alpha-Isopropylmalate => (2R,3S)-3-Isopropylmalate. alpha-Isopropylmalate <=> 2-Isopropylmaleate + H2O (R03968, EC 4.2.1.33). Catalysed by 3-isopropylmalate/(R)-2-methylmalate dehydratase large subunit: Spith_0111, Spith_2135; 3-isopropylmalate/(R)-2-methylmalate dehydratase small subunit: Spith_0112, Spith_2134. Then: (2R,3S)-3-Isopropylmalate <=> 2-Isopropylmaleate + H2O (R04001, EC 4.2.1.33). Catalysed by 3-isopropylmalate/(R)-2-methylmalate dehydratase large subunit: Spith_0111, Spith_2135; 3-isopropylmalate/(R)-2-methylmalate dehydratase small subunit: Spith_0112, Spith_2134.
3) (2R,3S)-3-Isopropylmalate <=> 4-Methyl-2-oxopentanoate. (2R,3S)-3-Isopropylmalate + NAD+ <=> (2S)-2-Isopropyl-3-oxosuccinate + NADH + H+ (R04426, EC 1.1.1.85). Catalysed by 3-isopropylmalate dehydrogenase: Spith_0359. Then: 4-Methyl-2-oxopentanoate + CO2 <=> (2S)-2-Isopropyl-3-oxosuccinate (R01652). Non-enzymatic.
